Vibrio cholerae O1 biovar eltor str. N16961 (ModelSEED/ProjectNotebooks): Peptidoglycan biosynthesis
Organism: Vibrio cholerae O1 biovar El Tor str. N16961
6 reactions and 4 genes.
The model file names no subsystems; reactions are grouped by the subsystem or pathway that their identifiers have in BiGG, VMH, KEGG or MetaCyc, so a group may be only a fragment of its pathway.

- Bactoprenyl diphosphate + H2O -> Phosphate + Undecaprenylphosphate + H+ in the cytosol. Undecaprenyl-diphosphate phosphohydrolase (EC 3.6.1.27), encoded by peg_518.
- Undecaprenylphosphate + UDP-N-acetylmuramoyl-L-alanyl-D-glutamyl-6-carboxy-L-lysyl-D-alanyl- D-alanine <-> Undecaprenyl-diphospho-N-acetylmuramoyl-L-alanyl-D-glutamyl-meso-2-6-diaminopimeloyl-D-alanyl-D-alanine + UMP in the cytosol. UDPMurAc(oyl-L-Ala-D-gamma-Glu-L-Lys-D-Ala-D-Ala):undecaprenyl- (EC 2.7.8.13), encoded by peg_2375.
- Undecaprenylphosphate + UDPMurAc(oyl-L-Ala-D-gamma-Glu-L-Lys-D-Ala-D-Ala) <-> UMP + MurAc(oyl-L-Ala-D-gamma-Glu-L-Lys-D-Ala-D-Ala)-diphospho- undecaprenol in the cytosol. UDPMurAc(oyl-L-Ala-D-gamma-Glu-L-Lys-D-Ala-D-Ala):undecaprenyl- (EC 2.7.8.13), encoded by peg_2375.
- MurAc(oyl-L-Ala-D-gamma-Glu-L-Lys-D-Ala-D-Ala)-diphospho- undecaprenol + UDP-N-acetylglucosamine <-> UDP + Undecaprenyl-diphospho-N-acetylmuramoyl-(N-acetylglucosamine)-L-alanyl-gamma-D-glutamyl-L-lysyl-D-alanyl-D-alanine in the cytosol. UDP-N-acetylglucosamine-N-acetylmuramyl-(pentapeptide)pyrophosphoryl-undecaprenol N-acetylglucosamine transferase (EC 2.4.1.227), encoded by peg_2372.
- Undecaprenyl-diphospho-N-acetylmuramoyl-(N-acetylglucosamine)-L-alanyl-gamma-D-glutamyl-L-lysyl-D-alanyl-D-alanine + NH3 + ATP -> ADP + Phosphate + H+ + Undecaprenyl-diphospho-N-acetylmuramoyl-(N-acetylglucosamine)-L-alanyl-D-isoglutaminyl-L-lysyl-D-alanyl-D-alanine in the cytosol. Undecaprenyl-diphospho-N-acetylmuramoyl-(N-acetylglucosamine)- (EC 6.3.5.-), encoded by peg_2713.
- Undecaprenyl-diphospho-N-acetylmuramoyl-L-alanyl-D-glutamyl-meso-2-6-diaminopimeloyl-D-alanyl-D-alanine + UDP-N-acetylglucosamine <-> UDP + Undecaprenyl-diphospho-N-acetylmuramoyl--N-acetylglucosamine-L-ala-D-glu-meso-2-6-diaminopimeloyl-D-ala-D-ala in the cytosol. UDP-N-acetylglucosamine-N-acetylmuramyl-(pentapeptide)pyrophosphoryl-undecaprenol N-acetylglucosamine transferase (EC 2.4.1.227), encoded by peg_2372.

Genes: peg_2372, peg_2713, peg_518, peg_2375